One subsystem of Gut microbiome atlas model msp_1081, a genome-scale metabolic model of Fusobacterium gonidiaformans (metagenomic species pangenome msp_1081): 53 reactions.
The model file names no subsystems; reactions are grouped by the subsystem or pathway that their identifiers have in BiGG, VMH, KEGG or MetaCyc, so a group may be only a fragment of its pathway.

1. ATP phosphohydrolase (protein-secreting), EC 3.6.1.3, 3.6.1.5, 3.6.1.8, 3.6.1.15, 3.6.3.1, 3.6.3.2, 3.6.3.3, 3.6.3.4, 3.6.3.5, 3.6.3.6, 3.6.3.7, 3.6.3.8, 3.6.3.9, 3.6.3.10, 3.6.3.11, 3.6.3.12, 3.6.3.14, 3.6.3.15, 3.6.3.16, 3.6.3.17, 3.6.3.18, 3.6.3.19, 3.6.3.20, 3.6.3.21, 3.6.3.22, 3.6.3.23, 3.6.3.24, 3.6.3.25, 3.6.3.26, 3.6.3.27, 3.6.3.28, 3.6.3.29, 3.6.3.30, 3.6.3.31, 3.6.3.32, 3.6.3.33, 3.6.3.34, 3.6.3.35, 3.6.3.36, 3.6.3.37, 3.6.3.38, 3.6.3.39, 3.6.3.40, 3.6.3.41, 3.6.3.42, 3.6.3.43, 3.6.3.44, 3.6.3.46, 3.6.3.47, 3.6.3.48, 3.6.3.49, 3.6.3.50, 3.6.3.51, 3.6.3.52, 3.6.3.53, 3.6.4.1, 3.6.4.2, 3.6.4.3, 3.6.4.4, 3.6.4.5, 3.6.4.6, 3.6.4.7, 3.6.4.8, 3.6.4.9, 3.6.4.10, 3.6.4.11, 3.6.1.-
   H2O + ATP -> ADP + Phosphate + H+  (cytosol)

2. ATP:AMP phosphotransferase, EC 2.7.4.3
   ATP + AMP <-> 2 ADP  (cytosol)

3. Guanosine 5'-triphosphate pyrophosphohydrolase, EC 3.6.1.8, 3.6.1.19
   H2O + GTP -> PPi + GMP  (cytosol)

4. ATP:(d)GMP phosphotransferase, EC 2.7.4.8
   ATP + GMP <-> ADP + GDP  (cytosol)

5. Guanosine 5'-monophosphate phosphohydrolase, EC 3.1.3.5, 3.1.3.5
   H2O + GMP -> Phosphate + H+ + Guanosine  (cytosol)

6. Guanosine ribohydrolase, EC 3.2.2.1, 3.2.2.8
   H2O + Guanosine <-> D-Ribose + Guanine  (cytosol)

7. Adenosine ribohydrolase, EC 3.2.2.1, 3.2.2.7, 3.2.2.8
   H2O + Adenosine <-> D-Ribose + Adenine  (cytosol)

8. Inosine ribohydrolase, EC 3.2.2.1, 3.2.2.2, 3.2.2.8
   H2O + Inosine <-> D-Ribose + HYXN  (cytosol)

9. Xanthosine ribohydrolase, EC 3.2.2.1, 3.2.2.8
   H2O + Xanthosine <-> D-Ribose + XAN  (cytosol)

10. Xanthine:NAD+ oxidoreductase, EC 1.17.1.4, 1.1.1.204
   H2O + NAD + HYXN <-> NADH + H+ + XAN  (cytosol)

11. xanthine:NAD+ oxidoreductase, EC 1.17.1.4, 1.1.1.204
   H2O + NAD + XAN -> NADH + H+ + Urate  (cytosol)

12. XMP:pyrophosphate phosphoribosyltransferase, EC 2.4.2.22, 2.4.2.8
   PRPP + XAN -> PPi + XMP  (cytosol)

13. IMP:NAD+ oxidoreductase, EC 1.1.1.205
   H2O + NAD + IMP <-> NADH + H+ + XMP  (cytosol)

14. Xanthosine-5'-phosphate:ammonia ligase (AMP-forming), EC 6.3.4.1, 6.3.5.2
   ATP + NH3 + XMP <-> PPi + AMP + H+ + GMP  (cytosol)

15. Xanthosine-5'-phosphate:L-glutamine amido-ligase (AMP-forming), EC 6.3.5.2
   H2O + ATP + L-Glutamine + XMP -> PPi + AMP + L-Glutamate + H+ + GMP  (cytosol)

16. Xanthosine:orthophosphate ribosyltransferase, EC 2.4.2.1
   Phosphate + H+ + Xanthosine <-> XAN + Ribose 1-phosphate  (cytosol)

17. Adenosine:orthophosphate ribosyltransferase, EC 2.4.2.1
   Phosphate + H+ + Adenosine <-> Adenine + Ribose 1-phosphate  (cytosol)

18. AMP:pyrophosphate phosphoribosyltransferase, EC 2.4.2.7, 2.4.2.8
   PRPP + Adenine -> PPi + AMP  (cytosol)

19. Deoxyadenosine:orthophosphate ribosyltransferase, EC 2.4.2.1, 2.4.2.4
   Phosphate + H+ + Deoxyadenosine <-> Adenine + deoxyribose-1-phosphate  (cytosol)

20. Deoxyguanosine:orthophosphate ribosyltransferase, EC 2.4.2.1, 2.4.2.4
   Phosphate + H+ + Deoxyguanosine <-> Guanine + deoxyribose-1-phosphate  (cytosol)

21. GMP:pyrophosphate phosphoribosyltransferase, EC 2.4.2.7, 2.4.2.8, 2.4.2.22
   PRPP + Guanine -> PPi + GMP  (cytosol)

22. Guanine aminohydrolase, EC 3.5.4.3
   H2O + H+ + Guanine -> NH3 + XAN  (cytosol)

23. guanosine:orthophosphate ribosyltransferase, EC 2.4.2.1, 2.4.2.15
   Phosphate + H+ + Guanosine <-> Guanine + Ribose 1-phosphate  (cytosol)

24. inosine:orthophosphate ribosyltransferase, EC 2.4.2.1, 2.4.2.15
   Phosphate + H+ + Inosine <-> HYXN + Ribose 1-phosphate  (cytosol)

25. IMP:pyrophosphate phosphoribosyltransferase, EC 2.4.2.8
   PRPP + HYXN -> PPi + IMP  (cytosol)

26. IMP 1,2-hydrolase (decyclizing), EC 3.5.4.10
   H2O + IMP <-> FAICAR  (cytosol)

27. IMP:L-aspartate ligase (GDP-forming), EC 6.3.4.4
   GTP + L-Aspartate + IMP <-> Phosphate + GDP + 2 H+ + Adenylosuccinate  (cytosol)

28. N6-(1,2-Dicarboxyethyl)AMP AMP-lyase, EC 4.3.2.2
   Adenylosuccinate <-> AMP + Fumarate  (cytosol)

29. 1-(5'-Phosphoribosyl)-5-amino-4-(N-succinocarboxamide)-imidazole, EC 4.3.2.2
   SAICAR <-> Fumarate + AICAR  (cytosol)

30. 10-Formyltetrahydrofolate:5'-phosphoribosyl-5-amino-4-, EC 2.1.2.3
   10-Formyltetrahydrofolate + AICAR -> Tetrahydrofolate + FAICAR  (cytosol)

31. Deoxyinosine:orthophosphate ribosyltransferase, EC 2.4.2.1, 2.4.2.4
   Phosphate + H+ + Deoxyinosine <-> HYXN + deoxyribose-1-phosphate  (cytosol)

32. ATP:GTP 3'-pyrophosphotransferase, EC 2.7.6.5
   ATP + GTP -> AMP + Guanosine 5'-triphosphate,3'-diphosphate  (cytosol)

33. Guanosine 3'-diphosphate 5'-triphosphate 5'-phosphohydrolase, EC 3.6.1.11, 3.6.1.40
   H2O + Guanosine 5'-triphosphate,3'-diphosphate -> Phosphate + H+ + Guanosine 3',5'-bis(diphosphate)  (cytosol)

34. Guanosine-3',5'-bis(diphosphate) 3'-pyrophosphohydrolase, EC 3.1.7.2
   H2O + Guanosine 3',5'-bis(diphosphate) -> PPi + GDP  (cytosol)

35. GTP:pyruvate O2-phosphotransferase, EC 2.7.1.40
   GDP + Phosphoenolpyruvate -> Pyruvate + GTP  (cytosol)

36. Inosine 5'-triphosphate pyrophosphohydrolase, EC 3.6.1.8, 3.6.1.19
   H2O + ITP -> PPi + IMP  (cytosol)

37. ADPribose ribophosphohydrolase, EC 3.6.1.13
   H2O + ADPribose -> AMP + ribose-5-phosphate  (cytosol)

38. 5-Phosphoribosylamine:pyrophosphate phosphoribosyltransferase, EC 2.4.2.14
   H2O + L-Glutamine + PRPP -> PPi + L-Glutamate + 5-Phosphoribosylamine  (cytosol)

39. 5-Phospho-D-ribosylamine:glycine ligase (ADP-forming), EC 6.3.4.13
   ATP + Glycine + 5-Phosphoribosylamine -> ADP + Phosphate + H+ + GAR  (cytosol)

40. 10-Formyltetrahydrofolate:5'-phosphoribosylglycinamide, EC 2.1.2.2
   10-Formyltetrahydrofolate + GAR -> H+ + Tetrahydrofolate + N-Formyl-GAR  (cytosol)

41. 5'-Phosphoribosylformylglycinamide:L-glutamine amido-ligase, EC 6.3.5.3
   H2O + ATP + L-Glutamine + N-Formyl-GAR -> ADP + Phosphate + L-Glutamate + H+ + 5'-Phosphoribosylformylglycinamidine  (cytosol)

42. 2-(Formamido)-N1-(5-phosphoribosyl)acetamidine cyclo-ligase, EC 6.3.3.1
   ATP + 5'-Phosphoribosylformylglycinamidine <-> ADP + Phosphate + H+ + AIR  (cytosol)

43. dGTP triphosphohydrolase, EC 3.1.5.1
   H+ + Deoxyguanosine + Triphosphate -> H2O + dGTP  (cytosol)

44. 2'-Deoxyguanosine 5'-triphosphate pyrophosphohydrolase, EC 3.6.1.19
   H2O + dGTP -> PPi + dGMP  (cytosol)

45. ATP:(d)GMP phosphotransferase, EC 2.7.4.12, 2.7.4.8
   ATP + dGMP <-> ADP + dGDP  (cytosol)

46. dATP:pyruvate O2-phosphotransferase, EC 2.7.1.40
   Phosphoenolpyruvate + dGDP -> Pyruvate + dGTP  (cytosol)

47. XTP pyrophosphohydrolase, EC 3.6.1.19
   H2O + XTP -> PPi + XMP  (cytosol)

48. 2'-Deoxyinosine-5'-triphosphate pyrophosphohydrolase, EC 3.6.1.19
   H2O + dITP -> PPi + dIMP  (cytosol)

49. 1-(5'-Phosphoribosyl)-5-amino-4-imidazolecarboxamide:pyrophosphate, EC 2.4.2.7
   PRPP + 5-Amino-4-imidazolecarboxyamide -> PPi + AICAR  (cytosol)

50. 1-(5-Phosphoribosyl)-5-amino-4-carboxyimidazole:L-aspartate ligase, EC 6.3.2.6
   ATP + L-Aspartate + 5'-Phosphoribosyl-4-carboxy-5-aminoimidazole -> ADP + Phosphate + 2 H+ + SAICAR  (cytosol)

51. 5-carboxyamino-1-(5-phospho-D-ribosyl)imidazole carboxymutase, EC 5.4.99.18
   5'-Phosphoribosyl-4-carboxy-5-aminoimidazole -> H+ + 5-phosphoribosyl-5-carboxyaminoimidazole  (cytosol)

52. Ribonucleotide reductase: GDP, EC 1.17.4.1
   GDP + trdrd -> H2O + dGDP + trdox  (cytosol)

53. Ribonucleotide reductase: GTP, EC 1.17.4.2
   GTP + trdrd -> H2O + dGTP + trdox  (cytosol)

Subsystem: Purine metabolism